AGORA2 Treponema socranskii subsp socranskii VPI DR56BR1116 ATCC 35536: Purine catabolism
Organism: Treponema socranskii subsp socranskii VPI DR56BR1116 ATCC 35536
11 reactions and 9 genes.

1. 5aizc decarboxylase, EC 4.1.1.21
   5-amino-1-(5-phospho-D-ribosyl)imidazole-4-carboxylate + H+ -> 5-amino-1-(5-phospho-D-ribosyl)imidazole + CO2  (cytosol)
   Genes: (HMPREF1325_RS08895 and unknown gene) or HMPREF1325_RS08895
   MetaNetX MNXR81638

2. Adenosine Deaminase, EC 3.5.4.4
   Adenosine + H2O + H+ -> Inosine + Ammonium  (cytosol)
   Genes: HMPREF1325_RS08675
   Rhea 24411; KEGG R01560; MetaNetX MNXR95432

3. Purine-Nucleoside Phosphorylase (Inosine), EC 2.4.2.1, 2.4.2.15
   Inosine + phosphate <-> Hypoxanthine + alpha-D-Ribose 1-phosphate  (cytosol)
   Genes: HMPREF1325_RS07210
   Rhea 27649; KEGG R01863; MetaNetX MNXR103347

4. Purine-Nucleoside Phosphorylase (Deoxyinosine), EC 2.4.2.1, 2.4.2.4
   Deoxyinosine + phosphate <-> 2-Deoxy-D-ribose 1-phosphate + Hypoxanthine  (cytosol)
   Genes: HMPREF1325_RS07210
   Rhea 27753; KEGG R02748; MetaNetX MNXR103348

5. Purine-Nucleoside Phosphorylase (Deoxyadenosine), EC 2.4.2.1
   2-deoxyadenosine + phosphate <-> 2-Deoxy-D-ribose 1-phosphate + Adenine  (cytosol)
   Genes: HMPREF1325_RS07210
   Rhea 27745; KEGG R02557; MetaNetX MNXR103344

6. Purine-Nucleoside Phosphorylase (Deoxyguanosine), EC 2.4.2.1, 2.4.2.4
   Deoxyguanosine + phosphate <-> 2-Deoxy-D-ribose 1-phosphate + Guanine  (cytosol)
   Genes: HMPREF1325_RS07210
   Rhea 27741; KEGG R01969; MetaNetX MNXR103346

7. Purine-Nucleoside Phosphorylase (Guanosine), EC 2.4.2.1, 2.4.2.15
   Guanosine + phosphate <-> Guanine + alpha-D-Ribose 1-phosphate  (cytosol)
   Genes: HMPREF1325_RS07210
   Rhea 13236; KEGG R02147; MetaNetX MNXR103345

8. adenosine hydrolase, EC 3.2.2.8
   Adenosine + H2O -> Adenine + D-ribose  (cytosol)
   Genes: HMPREF1325_RS03240 or HMPREF1325_RS03245
   MetaNetX MNXR68287

9. 5-Nucleotidase (IMP), EC 3.1.3.5, 3.1.3.99
   H2O + IMP -> Inosine + phosphate  (cytosol)
   Genes: HMPREF1325_RS06455
   Rhea 27721; KEGG R01126; MetaNetX MNXR102030

10. Xanthine phosphoribosyltransferase, reversible, EC 2.4.2.22, 2.4.2.8
   Diphosphate + Xanthosine 5-phosphate <-> 5-Phospho-alpha-D-ribose 1-diphosphate + Xanthine  (cytosol)
   Genes: HMPREF1325_RS11715
   MetaNetX MNXR70076

11. Xanthine:NAD+ Oxidoreductase, EC 1.17.1.4
   H2O + NAD+ + Xanthine -> H+ + NADH + Urate  (cytosol)
   Genes: unknown gene and HMPREF1325_RS11160 and HMPREF1325_RS11165
   MetaNetX MNXR5348

Genes: HMPREF1325_RS08895, HMPREF1325_RS08675, HMPREF1325_RS03240, HMPREF1325_RS03245, HMPREF1325_RS06455, HMPREF1325_RS07210, HMPREF1325_RS11715, HMPREF1325_RS11160, HMPREF1325_RS11165